Terpenoid backbone biosynthesis in Rubrobacter radiotolerans RSPS 4
Subsystem of EMBL GEMs Rubrobacter radiotolerans RSPS 4, a genome-scale metabolic model of Rubrobacter radiotolerans RSPS 4. It holds 3 reactions and 2 genes.
The model file names no subsystems; reactions are grouped by the subsystem or pathway that their identifiers have in BiGG, VMH, KEGG or MetaCyc, so a group may be only a fragment of its pathway.

1. 1-hydroxy-2-methyl-2-(E)-butenyl 4-diphosphate reductase (dmpp), EC 1.17.1.2
   H+ + 1-hydroxy-2-methyl-2-(E)-butenyl 4-diphosphate + NADPH => Dimethylallyl diphosphate + H2O + NADP+  (cytosol)
   Genes: WP_038682444.1

2. Hydroxymethylglutaryl-CoA lyase, EC 4.1.3.4
   Hydroxymethylglutaryl CoA => Acetoacetate + Acetyl-CoA  (cytosol)
   Genes: WP_038681871.1

3. 1-hydroxy-2-methyl-2-(E)-butenyl 4-diphosphate reductase (ipdp), EC 1.17.1.2
   H+ + 1-hydroxy-2-methyl-2-(E)-butenyl 4-diphosphate + NADPH => H2O + Isopentenyl diphosphate + NADP+  (cytosol)
   Genes: WP_038682444.1